One subsystem of Clostridium difficile 630 (csbl/Jenior_CdifficileGENRE_2021), a genome-scale metabolic model of Clostridioides difficile 630: 9 reactions and 10 genes.
The model file names no subsystems; reactions are grouped by the subsystem or pathway that their identifiers have in BiGG, VMH, KEGG or MetaCyc, so a group may be only a fragment of its pathway.

- Pyruvate + D-methylmalonyl-CoA <=> Oxaloacetate + Propionyl-CoA in the cytosol. (S)-2-Methyl-3-oxopropanoyl-CoA:pyruvate carboxyltransferase (EC 2.1.3.1), encoded by 272563_._8_._peg_._202.
- Pyruvate + Malonyl-CoA <=> Acetyl-CoA + Oxaloacetate in the cytosol. Malonyl-CoA:pyruvate carboxytransferase (EC 2.1.3.1), encoded by 272563_._8_._peg_._202.
- CoA + 2-Oxobutyrate <=> Formate + Propionyl-CoA in the cytosol. propanoyl-CoA:formate C-propanoyltransferase (EC 2.3.1.-, 2.3.1.54), encoded by 272563_._8_._peg_._1175 or 272563_._8_._peg_._3435 or 272563_._8_._peg_._796.
- ADP + Phosphate + Propionyl-CoA => ATP + CoA + Propionate in the cytosol. Propanoate:CoA ligase (ADP-forming) (EC 6.2.1.13), encoded by CD630_01120.
- NADP + CoA + 3-Oxopropanoate <=> NADPH + H+ + Malonyl-CoA in the cytosol. 3-oxopropanoate:NADP+ oxidoreductase (CoA-malonylating) (EC 1.2.1.-, 1.2.1.18, 1.2.1.75), encoded by 272563_._8_._peg_._3377.
- Glycerone-phosphate => Phosphate + 2-Oxopropanal in the cytosol. glycerone-phosphate phosphate-lyase (methylglyoxal-forming) (EC 4.2.3.3), encoded by 272563_._8_._peg_._1211.
- ADP + Propionyl phosphate => ATP + Propionate in the cytosol. ATP:propanoate phosphotransferase (EC 2.7.2.1, 2.7.2.15), encoded by 272563_._8_._peg_._1233.
- NADH + H+ + Propanal <=> NAD + Optal in the cytosol. Propane-1,3-diol:NAD+ 1-oxidoreductase (EC 1.1.1.1, 1.1.1.202), encoded by 272563_._8_._peg_._294.
- NAD + 2-Hydroxybutyrate <=> NADH + H+ + 2-Oxobutyrate in the cytosol. 2-Hydroxybutyrate:NAD+ oxidoreductase (EC 1.1.1.27), encoded by 272563_._8_._peg_._2278.

Subsystem: Propanoate metabolism